One subsystem of Path2Models BMID000000141426, a genome-scale metabolic model of Shewanella denitrificans (strain OS217 / ATCC BAA-1090 / DSM 15013): 36 reactions and 60 genes.
The model assigns no subsystems; reactions are grouped by the KEGG pathway of their KEGG reaction, so a group may be only a fragment of its pathway. Arrows are two-way because the pipeline did not curate directions.

- CoA + acetoacetyl-CoA(4-) ⇌ 2 acetyl-CoA(4-) in the intracellular. Acetyl-CoA:acetyl-CoA C-acetyltransferase (EC 2.3.1.16, 2.3.1.9), encoded by Sden_1943.
- dihydrolipoylprotein + acetyl-CoA(4-) ⇌ CoA + [Dihydrolipoyllysine-residue acetyltransferase] S-acetyldihydrolipoyllysine in the intracellular. acetyl-CoA:enzyme N6-(dihydrolipoyl)lysine S-acetyltransferase (EC 2.3.1.12), encoded by Sden_3382 or Sden_3381 or Sden_3383.
- H(+) + [Dihydrolipoyllysine-residue acetyltransferase] S-acetyldihydrolipoyllysine + Thiamine diphosphate ⇌ 2-Hydroxyethyl-ThPP + Enzyme N6-(lipoyl)lysine in the intracellular. R03270 (EC 1.2.4.1), encoded by Sden_3383 or Sden_3381 or Sden_3382.
- H(+) + H(+) + pyruvate + Thiamine diphosphate ⇌ CO(2) + 2-Hydroxyethyl-ThPP in the intracellular. pyruvate:thiamin diphosphate acetaldehydetransferase (decarboxylating) (EC 1.2.4.1, 2.2.1.6, 4.1.1.1), encoded by Sden_3383 or Sden_2122 or Sden_2123 or Sden_3413 or Sden_3414 or Sden_3381 or Sden_3382 or MetaCyc_GHKQ_3496_MONOMER.
- CO(2) + ADP + phosphoenolpyruvate ⇌ ATP + oxaloacetate in the intracellular. ATP:oxaloacetate carboxy-lyase (transphosphorylating;phosphoenolpyruvate-forming) (EC 4.1.1.49), encoded by Sden_0117 or Sden_0248 or MetaCyc_GHKQ_120_MONOMER.
- H(+) + NADH(2-) + oxaloacetate ⇌ NAD(+) + (S)-malate in the intracellular. (S)-malate:NAD+ oxidoreductase (EC 1.1.1.299, 1.1.1.37, 1.1.1.38), encoded by Sden_0826 or MetaCyc_GHKQ_858_MONOMER.
- H2O + fumarate(2-) ⇌ (S)-malate in the intracellular. (S)-malate hydro-lyase (fumarate-forming) (EC 4.2.1.2), encoded by Sden_1650 or Sden_1912 or MetaCyc_GHKQ_1709_MONOMER.
- NAD(+) + (S)-malate ⇌ NADH(2-) + CO(2) + pyruvate in the intracellular. (S)-malate:NAD+ oxidoreductase (decarboxylating) (EC 1.1.1.38, 1.1.1.39, 1.1.1.40, 4.1.1.3), encoded by Sden_0736 or Sden_3353 or MetaCyc_GHKQ_761_MONOMER.
- H(+) + oxaloacetate + phosphate ⇌ CO(2) + H2O + phosphoenolpyruvate in the intracellular. phosphate:oxaloacetate carboxy-lyase (adding phosphate;phosphoenolpyruvate-forming) (EC 4.1.1.31), encoded by Sden_0248 or Sden_0117.
- CO(2) + pyruvate + NADPH ⇌ NADP(+) + (S)-malate in the intracellular. (S)-Malate:NADP+ oxidoreductase(oxaloacetate-decarboxylating) (EC 1.1.1.38, 1.1.1.39, 1.1.1.40, 4.1.1.3), encoded by Sden_3353 or MetaCyc_GHKQ_761_MONOMER or MetaCyc_GHKQ_3466_MONOMER.
- H2O + acetyl-CoA(4-) + glyoxylate ⇌ H(+) + CoA + (S)-malate in the intracellular. acetyl-CoA:glyoxylate C-acetyltransferase (thioester-hydrolysing, carboxymethyl-forming) (EC 2.3.3.9, 4.1.3.2), encoded by Sden_0217 or Sden_1245 or MetaCyc_GHKQ_223_MONOMER or MetaCyc_GHKQ_1287_MONOMER.
- H(+) + oxaloacetate + NADPH ⇌ NADP(+) + (S)-malate in the intracellular. (S)-malate:NADP+ oxidoreductase (EC 1.1.1.299, 1.1.1.82), encoded by Sden_0826.
- H2O + NADP(+) + acetaldehyde ⇌ 2 H(+) + acetate + NADPH in the intracellular. Acetaldehyde:NADP+ oxidoreductase (EC 1.2.1.3, 1.2.1.4, 1.2.1.5), encoded by Sden_2339.
- H2O + acetaldehyde + NAD(+) ⇌ 2 H(+) + NADH(2-) + acetate in the intracellular. Acetaldehyde:NAD+ oxidoreductase (EC 1.17.1.4, 1.2.1.18, 1.2.1.19, 1.2.1.21, 1.2.1.22, 1.2.1.24, 1.2.1.28, 1.2.1.3, 1.2.1.31, 1.2.1.32, 1.2.1.36, 1.2.1.39, 1.2.1.41, 1.2.1.46, 1.2.1.47, 1.2.1.48, 1.2.1.5, 1.2.1.69, 1.2.1.8, 1.5.1.12), encoded by Sden_2339 or MetaCyc_GHKQ_1007_MONOMER.
- acetyl phosphate(2-) + ADP ⇌ acetate + ATP in the intracellular. ATP:acetate phosphotransferase (EC 2.7.2.1, 2.7.2.15), encoded by Sden_2409 or MetaCyc_GHKQ_2491_MONOMER.
- H(+) + acetate + ATP ⇌ diphosphate(3-) + acetyl AMP in the intracellular. ATP:acetate adenylyltransferase (EC 6.2.1.1), encoded by Sden_2044.
- H(+) + AMP + acetyl-CoA(4-) ⇌ CoA + acetyl AMP in the intracellular. acetyl adenylate:CoA acetyltransferase (EC 6.2.1.1), encoded by Sden_2044.
- acetyl phosphate(2-) + phosphate ⇌ diphosphate(3-) + acetate in the intracellular. diphosphate:acetate phosphotransferase (EC 2.7.2.12), encoded by Sden_2409.
- CoA + acetate + ATP ⇌ acetyl-CoA(4-) + ADP + phosphate in the intracellular. Acetate:CoA ligase (ADP-forming) (EC 6.2.1.13), encoded by Sden_2044 or MetaCyc_GHKQ_2120_MONOMER.
- H2O + acetyl-CoA(4-) + 3-methyl-2-oxobutanoate ⇌ H(+) + CoA + (2S)-2-isopropylmalate(2-) in the intracellular. acetyl-CoA:3-methyl-2-oxobutanoate C-acetyltransferase (thioester-hydrolysing, carboxymethyl-forming) (EC 2.3.3.13, 4.1.3.12), encoded by Sden_0334 or MetaCyc_GHKQ_348_MONOMER.
- H(+) + NADH(2-) + acetyl-CoA(4-) ⇌ CoA + acetaldehyde + NAD(+) in the intracellular. acetaldehyde:NAD+ oxidoreductase (CoA-acetylating) (EC 1.2.1.10), encoded by Sden_2000 or MetaCyc_GHKQ_1007_MONOMER.
- H(+) + NADH(2-) + Enzyme N6-(lipoyl)lysine ⇌ dihydrolipoylprotein + NAD(+) in the intracellular. enzyme N6-(dihydrolipoyl)lysine:NAD+ oxidoreductase (EC 1.8.1.4), encoded by Sden_3381 or Sden_2182 or Sden_2183 or Sden_1786 or Sden_1787 or Sden_1788 or Sden_3017 or Sden_3382 or Sden_3383.
- H(+) + NADH(2-) + pyruvate ⇌ (R)-lactate + NAD(+) in the intracellular. (R)-Lactate:NAD+ oxidoreductase (EC 1.1.1.28), encoded by Sden_3047 or MetaCyc_GHKQ_3157_MONOMER.
- H(+) + (R)-lactate + glutathione ⇌ (R)-S-lactoylglutathionate(1-) + H2O in the intracellular. (R)-S-Lactoylglutathione hydrolase (EC 3.1.2.6), encoded by Sden_2021 or MetaCyc_GHKQ_2097_MONOMER.
- methylglyoxal + glutathione ⇌ (R)-S-lactoylglutathionate(1-) in the intracellular. (R)-S-Lactoylglutathione methylglyoxal-lyase (isomerizing) (EC 4.4.1.5), encoded by Sden_1873 or MetaCyc_GHKQ_1945_MONOMER.
- H(+) + NADH(2-) + pyruvate ⇌ (S)-lactate + NAD(+) in the intracellular. (S)-Lactate:NAD+ oxidoreductase (EC 1.1.1.27), encoded by MetaCyc_GHKQ_858_MONOMER.
- CoA + acetyl phosphate(2-) ⇌ acetyl-CoA(4-) + phosphate in the intracellular. acetyl-CoA:phosphate acetyltransferase (EC 2.3.1.8), encoded by Sden_2410 or MetaCyc_GHKQ_2492_MONOMER.
- CoA + pyruvate ⇌ acetyl-CoA(4-) + formate in the intracellular. Acetyl-CoA:formate C-acetyltransferase (EC 1.97.1.4, 2.3.1.54), encoded by Sden_2406 or Sden_3381 or Sden_3382 or Sden_3383 or MetaCyc_GHKQ_2488_MONOMER.
- H(+) + CO(2) + reduced ferredoxin + acetyl-CoA(4-) ⇌ CoA + oxidized ferredoxin + pyruvate in the intracellular. pyruvate:ferredoxin 2-oxidoreductase (CoA-acetylating) (EC 1.2.7.-, 1.2.7.1), encoded by Sden_2406 or Sden_3381 or Sden_3382 or Sden_3383.
- pyruvate + ATP ⇌ H(+) + ADP + phosphoenolpyruvate in the intracellular. ATP:pyruvate 2-O-phosphotransferase (EC 2.7.1.40), encoded by Sden_2081 or Sden_2390 or Sden_2009 or MetaCyc_GHKQ_2157_MONOMER.
- H2O + pyruvate + ATP ⇌ 2 H(+) + AMP + phosphoenolpyruvate + phosphate in the intracellular. ATP:pyruvate,water phosphotransferase (EC 2.7.9.2), encoded by Sden_2009 or Sden_2081 or MetaCyc_GHKQ_2082_MONOMER.
- pyruvate + ribonucleoside triphosphate ⇌ ribonucleoside diphosphate + phosphoenolpyruvate in the intracellular. NTP:pyruvate O2-phosphotransferase (EC 2.7.1.40), encoded by Sden_2081 or Sden_2009.
- H(+) + oxaloacetate + GTP ⇌ CO(2) + GDP(2-) + phosphoenolpyruvate in the intracellular. GTP:oxaloacetate carboxy-lyase (adding GTP;phosphoenolpyruvate-forming) (EC 4.1.1.32), encoded by Sden_0117 or Sden_0248.
- H(+) + CO(2) + phosphoenolpyruvate + IDP ⇌ ITP(3-) + oxaloacetate in the intracellular. ITP:oxaloacetate carboxy-lyase (adding ITP; phosphoenolpyruvate-forming) (EC 4.1.1.32, 4.1.1.49), encoded by Sden_0117 or Sden_0248.
- H2O + acetyl-CoA(4-) ⇌ H(+) + CoA + acetate in the intracellular. Acetyl-CoA hydrolase (EC 3.1.2.1), encoded by MetaCyc_GHKQ_3198_MONOMER.
- succinate(2-) + Ubiquinone ⇌ Ubiquinol + fumarate(2-) in the intracellular. Succinate:ubiquinone oxidoreductase (EC 1.3.5.1), encoded by Sden_2184 or Sden_2185 or Sden_2186 or Sden_2187.

Genes: Sden_2339, MetaCyc_GHKQ_1007_MONOMER, Sden_3383, Sden_2122, Sden_2123, Sden_3413, Sden_3414, Sden_3381, Sden_3382, MetaCyc_GHKQ_3496_MONOMER, Sden_2081, Sden_2390, Sden_2009, MetaCyc_GHKQ_2157_MONOMER, Sden_2182, Sden_2183, Sden_1786, Sden_1787, Sden_1788, Sden_3017, Sden_0117, Sden_0248, MetaCyc_GHKQ_120_MONOMER, Sden_1650, Sden_1912, MetaCyc_GHKQ_1709_MONOMER, Sden_0826, MetaCyc_GHKQ_858_MONOMER, Sden_1943, Sden_0334, MetaCyc_GHKQ_348_MONOMER, Sden_2000, Sden_2410, MetaCyc_GHKQ_2492_MONOMER, Sden_2409, MetaCyc_GHKQ_2491_MONOMER, MetaCyc_GHKQ_2082_MONOMER, Sden_1873, MetaCyc_GHKQ_1945_MONOMER, Sden_3047, MetaCyc_GHKQ_3157_MONOMER, Sden_2021, MetaCyc_GHKQ_2097_MONOMER, Sden_0736, Sden_3353, MetaCyc_GHKQ_761_MONOMER, Sden_2406, MetaCyc_GHKQ_2488_MONOMER, MetaCyc_GHKQ_3466_MONOMER, Sden_0217, Sden_1245, MetaCyc_GHKQ_223_MONOMER, MetaCyc_GHKQ_1287_MONOMER, Sden_2044, MetaCyc_GHKQ_2120_MONOMER, Sden_2184, Sden_2185, Sden_2186, Sden_2187, MetaCyc_GHKQ_3198_MONOMER

Subsystem: Pyruvate metabolism